Reactions with no subsystem in Pseudonocardia dioxanivorans (strain ATCC 55486 / DSM 44775 / JCM 13855 / CB1190) (part 4 of 10)
Subsystem of Path2Models BMID000000141420, a genome-scale metabolic model of Pseudonocardia dioxanivorans (strain ATCC 55486 / DSM 44775 / JCM 13855 / CB1190). It holds 1032 reactions and 1301 genes.

reaction | equation | compartment | EC | gene rule | PMID
MNXR20900_i | H(+) + NADH(2-) + 2-bromobenzoate + dioxygen ⇌ CO(2) + catechol + NAD(+) + bromide | intracellular | 1.14.12.13 | MetaCyc_GHMF_4328_MONOMER | -
MNXR20899_i | H(+) + NADH(2-) + dioxygen + 2-fluorobenzoate ⇌ CO(2) + catechol + NAD(+) + fluoride | intracellular | 1.14.12.13 | MetaCyc_GHMF_4328_MONOMER | -
S-adenosyl-L-methionine:fluoride adenosyltransferase | 5'-deoxy-5'-fluoroadenosine + L-methionine zwitterion ⇌ S-adenosyl-L-methionine + fluoride | intracellular | 2.5.1.63 | - | -
MNXR62389_i | S-adenosyl-L-homocysteine + malonyl-CoA methyl ester ⇌ S-adenosyl-L-methionine + malonyl-CoA | intracellular | 2.1.1.197 | - | -
MNXR63796_i | H(+) + a dodecanoyl-[acp] + malonyl-CoA ⇌ CoA + CO(2) + a 3-oxo-myristoyl-[acp] | intracellular | 2.3.1.41 | MetaCyc_GHMF_2168_MONOMER | -
MNXR24376_i | H(+) + CO(2) + succinate(2-) + formaldehyde + cytosine ⇌ N3-methylcytosine + 2-oxoglutarate + dioxygen | intracellular | 1.14.11.33 | MetaCyc_GHMF_2033_MONOMER | -
MNXR61606_i | 2-oxoglutarate + aromatic amino acid ⇌ L-glutamate + an aromatic oxo-acid | intracellular | 2.6.1.57 | MetaCyc_GHMF_3599_MONOMER | -
MNXR63001_i | L-glutamate + N-acetylglutaminylglutamine amide ⇌ L-glutamine zwitterion + N-acetylglutaminylglutamine | intracellular | - | MetaCyc_GHMF_2579_MONOMER or MetaCyc_GHMF_3635_MONOMER or MetaCyc_GHMF_4961_MONOMER | -
pyridoxal 5'-phosphate synthase (glutamine hydrolyzing) | H(+) + pyridoxal 5'-phosphate + 3 H2O + L-glutamate + phosphate ⇌ L-glutamine zwitterion + D-glyceraldehyde 3-phosphate + D-ribose 5-phosphate | intracellular | 4.3.3.6 | MetaCyc_GHMF_3642_MONOMER | -
pyridoxal 5'-phosphate synthase (glutamine hydrolyzing) | H(+) + pyridoxal 5'-phosphate + 4 H2O + phosphate ⇌ NH4(+) + D-glyceraldehyde 3-phosphate + D-ribose 5-phosphate | intracellular | 4.3.3.6 | MetaCyc_GHMF_3642_MONOMER | -
MNXR22555_i | H2O + D-glyceraldehyde 3-phosphate + NAD(+) ⇌ 2 H(+) + NADH(2-) + 3-phospho-D-glycerate | intracellular | 1.2.1.3 | MetaCyc_GHMF_2732_MONOMER | -
MNXR23954_i | H(+) + NADH(2-) + a trans hexadecenoyl-[acp] ⇌ a palmitoyl-[acp] + NAD(+) | intracellular | 1.3.1.9 | MetaCyc_GHMF_3406_MONOMER | -
MNXR37887_i | H2O + a palmitoyl-[acp] ⇌ H(+) + palmitate + holo-[acyl-carrier protein] | intracellular | 3.1.2.14 | - | -
MNXR64033_i | a cis-delta7-C26:1-[acp] + a malonyl-[acp] ⇌ a cis-delta9-3-oxo-C28:1-[acp] + CO(2) + holo-[acyl-carrier protein] | intracellular | 2.3.1.41 | MetaCyc_GHMF_2168_MONOMER | -
MNXR64084_i | a cis-delta15-C34:1-[acp] + a malonyl-[acp] ⇌ a cis-delta17-3-oxo-C36:1-[acp] + CO(2) + holo-[acyl-carrier protein] | intracellular | 2.3.1.41 | MetaCyc_GHMF_2168_MONOMER | -
MNXR36837_i | CO(2) + a 3-oxoacyl-[acp] + holo-[acyl-carrier protein] ⇌ a 2,3,4-saturated fatty acyl-[acp] + a malonyl-[acp] | intracellular | 2.3.1.41 | MetaCyc_GHMF_2168_MONOMER | -
MNXR20330_i | H(+) + NADH(2-) + a trans-2-enoyl-[acyl-carrier protein] ⇌ a 2,3,4-saturated fatty acyl-[acp] + NAD(+) | intracellular | 1.3.1.9 | MetaCyc_GHMF_3406_MONOMER | -
MNXR20331_i | H(+) + a trans-2-enoyl-[acyl-carrier protein] + NADPH ⇌ NADP(+) + a 2,3,4-saturated fatty acyl-[acp] | intracellular | 1.3.1.10 | - | -
MNXR63930_i | ATP + fatty acid anion + holo-[acyl-carrier protein] ⇌ diphosphate(3-) + AMP + a 2,3,4-saturated fatty acyl-[acp] | intracellular | 6.2.1.20 | MetaCyc_GHMF_868_MONOMER | -
MNXR64146_i | diphosphate(3-) + AMP + a (R)-2-hydroxy straight chain 2,3,4-saturated fatty acyl CoA ⇌ CoA + ATP + a (R)-2-hydroxy straight chain 2,3,4-saturated fatty acid | intracellular | 6.2.1.- | - | -
MNXR62927_i | 2 trans,trans,cis-Geranylgeranyl diphosphate ⇌ 2 diphosphate(3-) + 15-cis-phytoene | intracellular | 2.5.1.32 | MetaCyc_GHMF_2816_MONOMER or MetaCyc_GHMF_3712_MONOMER | -
MNXR22014_i | plastoquinol-9 + 15,9'-di-cis-phytofluene ⇌ plastoquinone-9 + 15-cis-phytoene | intracellular | 1.3.5.5 | MetaCyc_GHMF_2818_MONOMER | -
Plastoquinol:oxidized-plastocyanin oxidoreductase | 2 H(+) + plastoquinol-9 + 2 an oxidized plastocyanin ⇌ 4 H(+) + plastoquinone-9 + 2 a reduced plastocyanin | intracellular | 1.10.9.1, 1.10.99.1 | - | -
MNXR22015_i | plastoquinol-9 + 9,9',15-tri-cis-zeta-carotene ⇌ plastoquinone-9 + 15,9'-di-cis-phytofluene | intracellular | 1.3.5.5 | MetaCyc_GHMF_2818_MONOMER | -
MNXR21412_i | 2 plastoquinol-9 + 9,9',15-tri-cis-zeta-carotene ⇌ 2 plastoquinone-9 + 15-cis-phytoene | intracellular | 1.3.5.5 | MetaCyc_GHMF_2818_MONOMER | -
MNXR62581_i | H(+) + plastoquinone-9 + NADPH ⇌ plastoquinol-9 + NADP(+) | intracellular | 1.6.5.2 | MetaCyc_GHMF_6921_MONOMER or MetaCyc_GHMF_5613_MONOMER or MetaCyc_GHMF_5621_MONOMER or MetaCyc_GHMF_5623_MONOMER | -
MNXR26753_i | 2 plastoquinol-9 + dioxygen ⇌ 2 plastoquinone-9 + 2 H2O + 4 hnu | intracellular | 1.10.3.9 | MetaCyc_GHMF_6922_MONOMER or MetaCyc_GHMF_6925_MONOMER or MetaCyc_GHMF_5614_MONOMER | -
plastocyanin:ferredoxin oxidoreductase (light-dependent) | reduced ferredoxin + an oxidized plastocyanin ⇌ oxidized ferredoxin + hnu + a reduced plastocyanin | intracellular | 1.97.1.12 | - | -
Alkanal,reduced-FMN:oxygen oxidoreductase (1-hydroxylating, luminescing) | 2 H(+) + H2O + hnu + flavin mononucleotide + fatty acid anion ⇌ FMNH2 + aldehyde + dioxygen | intracellular | 1.14.14.3 | MetaCyc_GHMF_4127_MONOMER | -
aldehyde:NADP+ oxidoreductase | H2O + aldehyde + NADP(+) ⇌ 2 H(+) + NADPH + fatty acid anion | intracellular | 1.2.1.4, 1.2.1.5 | MetaCyc_GHMF_6972_MONOMER or MetaCyc_GHMF_1409_MONOMER or MetaCyc_GHMF_1735_MONOMER or MetaCyc_GHMF_1927_MONOMER or MetaCyc_GHMF_2196_MONOMER or MetaCyc_GHMF_2545_MONOMER or MetaCyc_GHMF_4322_MONOMER | -
MNXR61866_i | fatty acid anion + 1-alkyl-glycerone 3-phosphate ⇌ 1-acylglycerone 3-phosphate + fatty alcohol | intracellular | 2.5.1.26 | MetaCyc_GHMF_6840_MONOMER or MetaCyc_GHMF_6856_MONOMER or MetaCyc_GHMF_4594_MONOMER | -
Acyl phosphate phosphohydrolase | H(+) + fatty acid anion + phosphate ⇌ acyl monophosphate + H2O | intracellular | 3.6.1.7 | MetaCyc_GHMF_4801_MONOMER | -
MNXR54793_i | H2O + an acyl-homoserine lactone ⇌ homoserinium lactone + fatty acid anion | intracellular | 3.5.1.97 | MetaCyc_GHMF_3592_MONOMER | -
MNXR62137_i | H2O + N-(3-oxohexanoyl)homoserine lactone ⇌ 3-oxohexanoate + homoserinium lactone | intracellular | 3.5.1.97 | MetaCyc_GHMF_3592_MONOMER | -
MNXR62136_i | H2O + N-butyryl-L-homoserine lactone ⇌ homoserinium lactone + butyrate | intracellular | 3.5.1.97 | MetaCyc_GHMF_3592_MONOMER | -
MNXR62138_i | H2O + AAI ⇌ 3-oxooctanoate + homoserinium lactone | intracellular | 3.5.1.97 | MetaCyc_GHMF_3592_MONOMER | -
MNXR20810_i | H2O + N-(3-oxododecanoyl)homoserine lactone ⇌ homoserinium lactone + 3-oxododecanoate | intracellular | 3.5.1.97 | MetaCyc_GHMF_3592_MONOMER | -
MNXR20813_i | H2O + VAI-2 ⇌ homoserinium lactone + octanoate | intracellular | 3.5.1.97 | - | -
MNXR20809_i | H2O + HAI-1 ⇌ homoserinium lactone + (R)-3-hydroxybutanoate | intracellular | 3.5.1.97 | - | -
MNXR2041_i | diphosphate(3-) + AMP + octanoyl-CoA(4-) ⇌ CoA + ATP + octanoate | intracellular | 6.2.1.2, 6.2.1.3 | - | -
MNXR20704_i | H2O + octanal + NAD(+) ⇌ 2 H(+) + NADH(2-) + octanoate | intracellular | 1.2.1.3 | MetaCyc_GHMF_6972_MONOMER or MetaCyc_GHMF_1409_MONOMER or MetaCyc_GHMF_1735_MONOMER or MetaCyc_GHMF_1927_MONOMER or MetaCyc_GHMF_2196_MONOMER or MetaCyc_GHMF_2545_MONOMER or MetaCyc_GHMF_2732_MONOMER | -
MNXR23934_i | H(+) + NADH(2-) + a trans-octadec-2-enoyl-[acp] ⇌ a stearoyl-[acp] + NAD(+) | intracellular | 1.3.1.9 | - | -
MNXR62451_i | H(+) + NADPH + a stearoyl-[acp] ⇌ octadecanal + NADP(+) + holo-[acyl-carrier protein] | intracellular | 1.2.1.80 | - | -
MNXR62898_i | H2O + octadecanal ⇌ H(+) + heptadecane + formate | intracellular | 4.1.99.- | - | -
Octadecanal alkane-lyase | H2O + heptadecane + formate + 2 NADP(+) ⇌ H(+) + octadecanal + dioxygen + 2 NADPH | intracellular | 4.1.99.5 | - | -
MNXR61914_i | 2 H2O + 4 ferricytochrome c ⇌ 4 a reduced c-type cytochrome + dioxygen | intracellular | 1.9.3.1 | MetaCyc_GHMF_1519_MONOMER or MetaCyc_GHMF_2389_MONOMER or MetaCyc_GHMF_4589_MONOMER or MetaCyc_GHMF_5050_MONOMER or MetaCyc_GHMF_5923_MONOMER or MetaCyc_GHMF_2792_MONOMER or MetaCyc_GHMF_4588_MONOMER | -
MNXR61920_i | 2 H(+) + 2 a reduced c-type cytochrome + pyruvate ⇌ 2 ferricytochrome c + (R)-lactate | intracellular | 1.1.2.4 | MetaCyc_GHMF_2236_MONOMER or MetaCyc_GHMF_4826_MONOMER or MetaCyc_GHMF_4831_MONOMER or MetaCyc_GHMF_4999_MONOMER or MetaCyc_GHMF_5069_MONOMER or MetaCyc_GHMF_5647_MONOMER or MetaCyc_GHMF_6081_MONOMER | -
MNXR61472_i | H2O + 2 ferricytochrome c + trimethylamine ⇌ 2 H(+) + 2 a reduced c-type cytochrome + trimethylamine N-oxide | intracellular | 1.7.2.3 | MetaCyc_GHMF_1683_MONOMER or MetaCyc_GHMF_2231_MONOMER | -
(R)-2-hydroxy-acid:acceptor 2-oxidoreductase | pyruvate + AH2 ⇌ (R)-lactate + an oxidized electron acceptor | intracellular | 1.1.99.6 | MetaCyc_GHMF_682_MONOMER or MetaCyc_GHMF_1840_MONOMER | -
MNXR62055_i | H2O + 3-demethylubiquinol-8 + an oxidized electron acceptor ⇌ 5-methoxy-2-methyl-3-octaprenylhydroquinone + AH2 + dioxygen | intracellular | 1.14.-.- | - | -
MNXR36762_i | H(+) + 5-methoxy-2-methyl-3-octaprenylhydroquinone + S-adenosyl-L-homocysteine ⇌ S-adenosyl-L-methionine + 6-methoxy-2-octaprenylhydroquinone | intracellular | 2.1.1.201 | MetaCyc_GHMF_5625_MONOMER | -
MNXR36761_i | H2O + NADP(+) + 6-methoxy-2-octaprenylhydroquinone ⇌ H(+) + 2-methoxy-6-(all-trans-octaprenyl)phenol + dioxygen + NADPH | intracellular | 1.14.13.- | - | -
MNXR55404_i | H(+) + H2O + glycolaldehyde + flavin mononucleotide + HSO(3)(-) ⇌ 2-hydroxyethane-1-sulfonate + FMNH2 + dioxygen | intracellular | 1.14.14.5 | MetaCyc_GHMF_2228_MONOMER or MetaCyc_GHMF_2235_MONOMER or MetaCyc_GHMF_4560_MONOMER | -
MNXR55407_i | H(+) + butanal + H2O + flavin mononucleotide + HSO(3)(-) ⇌ FMNH2 + dioxygen + butane-1-sulfonate | intracellular | 1.14.14.5 | - | -
nitrilotriacetate,FMNH2:oxygen oxidoreductase (glyoxylate-forming) | H2O + ammoniodiacetate + flavin mononucleotide + glyoxylate ⇌ FMNH2 + dioxygen + nitrilotriacetate | intracellular | 1.14.14.10 | MetaCyc_GHMF_273_MONOMER or MetaCyc_GHMF_1770_MONOMER or MetaCyc_GHMF_2090_MONOMER or MetaCyc_GHMF_2226_MONOMER or MetaCyc_GHMF_2657_MONOMER or MetaCyc_GHMF_4975_MONOMER or MetaCyc_GHMF_5892_MONOMER or MetaCyc_GHMF_6313_MONOMER | -
MNXR23444_i | H(+) + NADH(2-) + FMNH2 + dioxygen ⇌ 5,6-dimethylbenzimidazole + D-erythrose 4-phosphate(2-) + unknown + NAD(+) | intracellular | 1.14.99.40 | MetaCyc_GHMF_2765_MONOMER | -
MNXR23949_i | H(+) + NADH(2-) + a trans hex-2-enoyl-[acp] ⇌ a hexanoyl-[acp] + NAD(+) | intracellular | 1.3.1.9 | - | -
MNXR63793_i | H(+) + a hexanoyl-[acp] + malonyl-CoA ⇌ CoA + CO(2) + a 3-oxo-octanoyl-[acp] | intracellular | 2.3.1.41 | MetaCyc_GHMF_2168_MONOMER | -
MNXR22082_i | H(+) + CO(2) + a nucleobase within DNA + succinate(2-) + formaldehyde ⇌ a methylated nucleobase within DNA + 2-oxoglutarate + dioxygen | intracellular | 1.14.11.33 | MetaCyc_GHMF_2033_MONOMER | -
MNXR62712_i | H(+) + 2-oxoglutarate + an aminated amine donor ⇌ L-glutamate + a deaminated amine donor | intracellular | 2.6.1.- | - | -
MNXR62456_i | H(+) + an aminated amine donor + 3-[(1S)-cyclohex-3-en-1-yl)]-2-oxopropanoate ⇌ L-3-cyclohex-2'-enylalanine + a deaminated amine donor | intracellular | 2.6.1.- | - | -
MNXR63614_i | 2 H2O + 2 ATP + 2 L-glutamine zwitterion + cobyrinate ⇌ 3 H(+) + 2 ADP + 2 L-glutamate + 2 phosphate + cob(II)yrinic acid a,c diamide(4-) | intracellular | 6.3.5.11 | MetaCyc_GHMF_6985_MONOMER or MetaCyc_GHMF_2760_MONOMER or MetaCyc_GHMF_2827_MONOMER or MetaCyc_GHMF_3846_MONOMER or MetaCyc_GHMF_4278_MONOMER or MetaCyc_GHMF_6486_MONOMER or MetaCyc_GHMF_6742_MONOMER | -
MNXR62101_i | 3 H(+) + flavin mononucleotide + 2 cob(I)yrinate a,c-diamide ⇌ FMNH2 + 2 cob(II)yrinic acid a,c diamide(4-) | intracellular | 1.16.8.1 | MetaCyc_GHMF_2765_MONOMER | -
MNXR63996_i | 2 H(+) + NADH(2-) + actinorhodin intermediate + dioxygen + flavin mononucleotide ⇌ actinorhodin + FMNH2 + NAD(+) | intracellular | - | - | -
MNXR23952_i | H(+) + NADH(2-) + a trans dodec-2-enoyl-[acp] ⇌ a dodecanoyl-[acp] + NAD(+) | intracellular | 1.3.1.9 | - | -
MNXR54932_i | ATP + laurate + holo-[acyl-carrier protein] ⇌ diphosphate(3-) + AMP + a dodecanoyl-[acp] | intracellular | 6.2.1.20 | MetaCyc_GHMF_868_MONOMER | -
ATP:2,3-dihydroxybenzoate adenylyltransferase | H(+) + ATP + 2,3-dihydroxybenzoate ⇌ diphosphate(3-) + 2,3-dihydroxybenzoyl 5'-adenylate(1-) | intracellular | 2.7.7.58 | MetaCyc_GHMF_5113_MONOMER or MetaCyc_GHMF_6393_MONOMER or MetaCyc_GHMF_6502_MONOMER | -
MNXR21147_i | AMP + 2,3-dihydroxybenzoate-VibB ⇌ 2,3-dihydroxybenzoyl 5'-adenylate(1-) + a VibB aryl-carrier protein | intracellular | - | - | -
MNXR21145_i | 2 H2O + dihydroxyphenyl-5-methyloxazoline-VibF + a VibB aryl-carrier protein ⇌ L-threonine zwitterion + 2,3-dihydroxybenzoate-VibB + a NRPS VibF | intracellular | - | - | -
MNXR21146_i | bis(3-azaniumylpropyl)azanium + 2,3-dihydroxybenzoate-VibB ⇌ norspermidine-2,3-dihydroxybenzoate + H2O + a VibB aryl-carrier protein | intracellular | - | - | -
MNXR21148_i | norspermidine-2,3-dihydroxybenzoate + dihydroxyphenyl-5-methyloxazoline-VibF ⇌ dihydroxyphenyl-5-methyloxazoline-norspermidine-2,3-dihydroxybenzoate + a NRPS VibF | intracellular | - | - | -
MNXR21149_i | vibriobactin + a NRPS VibF ⇌ dihydroxyphenyl-5-methyloxazoline-norspermidine-2,3-dihydroxybenzoate + dihydroxyphenyl-5-methyloxazoline-VibF | intracellular | - | - | -
fluoroacetaldehyde:L-threonine aldehydetransferase | 4-fluoro-L-threonine zwitterion + acetaldehyde ⇌ L-threonine zwitterion + fluoroacetaldehyde | intracellular | 2.2.1.8 | - | -
fluoroacetaldehyde:NAD+ oxidoreductase | H2O + fluoroacetaldehyde + NAD(+) ⇌ 2 H(+) + NADH(2-) + fluoroacetate | intracellular | 1.2.1.69 | - | -
acyl-[acyl-carrier-protein]:NAD+ oxidoreductase | H(+) + NADH(2-) + a trans-2-enoyl-[acyl-carrier protein] ⇌ NAD(+) + acyl-[acyl-carrier protein] | intracellular | 1.3.1.9 | MetaCyc_GHMF_3406_MONOMER | -
RXN-13835 | acyl-[acyl-carrier protein] + a reduced flavodoxin + dioxygen ⇌ a 7-hydroxy-long-chain acyl-[acp]: + an oxidized flavodoxin + H2O | intracellular | - | - | -
RXN-13837 | 7-oxoheptanoyl-[acyl-carrier-protein]: + an oxidized flavodoxin + H2O ⇌ a pimelyl-[acp] + a reduced flavodoxin + H(+) | intracellular | - | - | -
RXN-13834 | acyl-[acyl-carrier protein] + 2 a reduced flavodoxin + 3 dioxygen ⇌ a pimelyl-[acp] + an n-alkanal + 2 an oxidized flavodoxin + 3 H2O + H(+) | intracellular | - | - | -
MNXR37414_i | H(+) + a pimelyl-[acp] + L-alanine zwitterion ⇌ 8-amino-7-oxononanoic acid zwitterion + CO(2) + holo-[acyl-carrier protein] | intracellular | 2.3.1.47 | MetaCyc_GHMF_2872_MONOMER | -
MNXR37315_i | a 3-oxo-cis-Δ7-tetradecenoyl-[acp] + CO(2) + holo-[acyl-carrier protein] ⇌ a cis-Δ5-dodecenoyl-[acp] + a malonyl-[acp] | intracellular | 2.3.1.41 | MetaCyc_GHMF_2168_MONOMER | -
MNXR24132_i | H(+) + a trans-Δ3-cis-Δ5-dodecenoyl-[acp] + NADPH ⇌ a cis-Δ5-dodecenoyl-[acp] + NADP(+) | intracellular | 1.3.1.10 | - | -
NADPH2:quinone oxidoreductase | a quinone + NADPH ⇌ NADP(+) + semiquinone | intracellular | 1.6.5.5 | MetaCyc_GHMF_213_MONOMER or MetaCyc_GHMF_505_MONOMER or MetaCyc_GHMF_616_MONOMER or MetaCyc_GHMF_808_MONOMER or MetaCyc_GHMF_1966_MONOMER or MetaCyc_GHMF_2104_MONOMER or MetaCyc_GHMF_2284_MONOMER or MetaCyc_GHMF_3440_MONOMER or MetaCyc_GHMF_3774_MONOMER or MetaCyc_GHMF_3973_MONOMER or MetaCyc_GHMF_4196_MONOMER or MetaCyc_GHMF_5042_MONOMER or MetaCyc_GHMF_5144_MONOMER or MetaCyc_GHMF_5299_MONOMER or MetaCyc_GHMF_5894_MONOMER or MetaCyc_GHMF_6231_MONOMER | -
squalene synthase | H(+) + 2 Farnesyl diphosphate + NADPH ⇌ 2 diphosphate(3-) + squalene + NADP(+) | intracellular | 2.5.1.21 | MetaCyc_GHMF_3711_MONOMER | -
(6E)-8-oxogeraniol:NADP+ oxidoreductase | H(+) + (6E)-8-oxogeranial + NADPH ⇌ (6E)-8-oxogeraniol + NADP(+) | intracellular | 1.1.1.-, 1.1.1.324 | - | -
(6E)-8-hydroxygeranial:NADP+ oxidoreductase | H(+) + (6E)-8-oxogeranial + NADPH ⇌ (6E)-8-hydroxygeranial + NADP(+) | intracellular | 1.1.1.-, 1.1.1.324 | - | -
cyclopentanone,NADPH:oxygen oxidoreductase (5-hydroxylating, lactonizing) | H2O + 5-valerolactone + NADP(+) ⇌ H(+) + cyclopentanone + dioxygen + NADPH | intracellular | 1.14.13.16 | MetaCyc_GHMF_6034_MONOMER | -
RXN-13991 | a 7,8-dihydroxy-long-chain acyl-[acp]: + dioxygen + a reduced flavodoxin ⇌ 7-oxoheptanoyl-[acyl-carrier-protein]: + an n-alkanal + 2 H2O + an oxidized flavodoxin | intracellular | - | - | -
RXN-13836 | a 7-hydroxy-long-chain acyl-[acp]: + a reduced flavodoxin + dioxygen ⇌ a 7,8-dihydroxy-long-chain acyl-[acp]: + an oxidized flavodoxin + H2O | intracellular | - | - | -
MNXR24363_i | H2O + dCTP(3-) + an oxidized flavodoxin ⇌ a reduced flavodoxin + CTP(3-) | intracellular | - | - | -
MNXR24364_i | H2O + an oxidized flavodoxin + dUTP(3-) ⇌ UTP (3-) + a reduced flavodoxin | intracellular | - | - | -
MNXR20356_i | H(+) + an oxidized flavodoxin + NADPH ⇌ a reduced flavodoxin + NADP(+) | intracellular | 1.18.1.2 | MetaCyc_GHMF_2786_MONOMER or MetaCyc_GHMF_4324_MONOMER | -
MNXR24365_i | H2O + dATP + an oxidized flavodoxin ⇌ ATP + a reduced flavodoxin | intracellular | - | - | -
MNXR24366_i | H2O + dGTP(3-) + an oxidized flavodoxin ⇌ a reduced flavodoxin + GTP | intracellular | - | - | -
MNXR63883_i | H(+) + NADPH + 4-nitrobenzaldehyde ⇌ NADP(+) + 4-nitrobenzyl alcohol | intracellular | 1.1.1.91 | MetaCyc_GHMF_4119_MONOMER or MetaCyc_GHMF_4474_MONOMER or MetaCyc_GHMF_5412_MONOMER or MetaCyc_GHMF_6031_MONOMER | -
MNXR61881_i | H(+) + an aromatic aldehyde + NADPH ⇌ phenol + NADP(+) | intracellular | 1.1.1.91 | MetaCyc_GHMF_4119_MONOMER or MetaCyc_GHMF_4474_MONOMER or MetaCyc_GHMF_5412_MONOMER or MetaCyc_GHMF_6031_MONOMER | -
aryl-sulfate sulfohydrolase | H(+) + phenol + sulfate ⇌ aryl sulfate + H2O | intracellular | 3.1.6.1 | MetaCyc_GHMF_745_MONOMER or MetaCyc_GHMF_1432_MONOMER | -
R03979 | H2O + aryl dialkyl phosphate ⇌ phenol + dialkyl phosphate | intracellular | 3.1.8.1 | MetaCyc_GHMF_2179_MONOMER or MetaCyc_GHMF_2194_MONOMER | -
MNXR32099_i | H(+) + NADPH + precorrin-6A ⇌ NADP(+) + precorrin-6B | intracellular | 1.3.1.54 | MetaCyc_GHMF_3055_MONOMER | -
Ferredoxin:NADP+ oxidoreductase | H(+) + 2 reduced ferredoxin + NADP(+) ⇌ 2 oxidized ferredoxin + NADPH | intracellular | 1.18.1.2 | MetaCyc_GHMF_2786_MONOMER or MetaCyc_GHMF_4324_MONOMER | -
3-(indol-3-yl)pyruvate:ferredoxin oxidoreductase (decarboxylating,CoA-indole-acetylating) | CO(2) + reduced ferredoxin + indol-3-ylacetyl-CoA(4-) ⇌ CoA + oxidized ferredoxin + 3-(indol-3-yl)pyruvate | intracellular | 1.2.7.8 | MetaCyc_GHMF_1487_MONOMER | -
MNXR61480_i | CO(2) + 2 reduced ferredoxin + succinyl-CoA ⇌ CoA + 2 oxidized ferredoxin + 2-oxoglutarate | intracellular | 1.2.7.3 | MetaCyc_GHMF_5603_MONOMER or MetaCyc_GHMF_5604_MONOMER | -
MNXR24377_i | CO(2) + adenine + succinate(2-) + acetaldehyde ⇌ 1-ethyladenine + 2-oxoglutarate + dioxygen | intracellular | 1.14.11.33 | MetaCyc_GHMF_2033_MONOMER | -
MNXR24375_i | H(+) + CO(2) + adenine + succinate(2-) + formaldehyde ⇌ N1-methyladenine + 2-oxoglutarate + dioxygen | intracellular | 1.14.11.33 | MetaCyc_GHMF_2033_MONOMER | -
phytanoyl-CoA, 2-oxoglutarate:oxygen oxidoreductase (2-hydroxylating) | CO(2) + succinate(2-) + 2-hydroxyphytanoyl-CoA(4-) ⇌ 2-oxoglutarate + dioxygen + phytanoyl-CoA(4-) | intracellular | 1.14.11.18 | MetaCyc_GHMF_1336_MONOMER | -
MNXR64142_i | CO(2) + succinate(2-) + a 2-hydroxy-3-methyl-branched 2,3,4-saturated fatty acyl-CoA ⇌ 2-oxoglutarate + dioxygen + a 3-methyl-branched 2,3,4-saturated fatty acyl-CoA | intracellular | 1.14.11.- | MetaCyc_GHMF_1336_MONOMER | -
MNXR64141_i | diphosphate(3-) + AMP + a 3-methyl-branched 2,3,4-saturated fatty acyl-CoA ⇌ CoA + ATP + a 3-methyl-branched 2,3,4-saturated fatty acid | intracellular | 6.2.1.- | MetaCyc_GHMF_6832_MONOMER or MetaCyc_GHMF_136_MONOMER or MetaCyc_GHMF_299_MONOMER or MetaCyc_GHMF_1352_MONOMER or MetaCyc_GHMF_1612_MONOMER or MetaCyc_GHMF_1621_MONOMER or MetaCyc_GHMF_1624_MONOMER or MetaCyc_GHMF_2095_MONOMER or MetaCyc_GHMF_2111_MONOMER or MetaCyc_GHMF_2601_MONOMER or MetaCyc_GHMF_2801_MONOMER or MetaCyc_GHMF_3775_MONOMER or MetaCyc_GHMF_5239_MONOMER or MetaCyc_GHMF_5330_MONOMER or MetaCyc_GHMF_5487_MONOMER or MetaCyc_GHMF_5560_MONOMER or MetaCyc_GHMF_5678_MONOMER or MetaCyc_GHMF_5706_MONOMER or MetaCyc_GHMF_5971_MONOMER or MetaCyc_GHMF_6275_MONOMER | -
L-glutamate:ferredoxin oxidoreductase (deaminating) | 3 H(+) + NH4(+) + 2 reduced ferredoxin + 2-oxoglutarate ⇌ 2 oxidized ferredoxin + H2O + L-glutamate | intracellular | 1.4.7.1 | MetaCyc_GHMF_1985_MONOMER | -
MNXR57132_i | H(+) + CO(2) + reduced ferredoxin ⇌ oxidized ferredoxin + H2O + carbon monoxide | intracellular | 1.2.7.4 | MetaCyc_GHMF_2686_MONOMER or MetaCyc_GHMF_2988_MONOMER or MetaCyc_GHMF_3792_MONOMER or MetaCyc_GHMF_5727_MONOMER | -
MNXR61853_i | CoA + a [methyl-Co(III) corrinoid Fe-S protein] + carbon monoxide ⇌ acetyl-CoA(4-) + a [Co(I) corrinoid Fe-S protein] | intracellular | 2.3.1.169 | - | -
MNXR20546_i | 5-methyltetrahydrofolate(2-) + a [Co(I) corrinoid Fe-S protein] ⇌ (6S)-5,6,7,8-tetrahydrofolate + a [methyl-Co(III) corrinoid Fe-S protein] | intracellular | 2.1.1.258 | - | -
MNXR20390_i | a [glycine-cleavage complex H protein] N6-aminomethyldihydrolipoyl-L-lysine + (6S)-5,6,7,8-tetrahydrofolate ⇌ a [glycine-cleavage complex H protein] N6-dihydrolipoyl-L-lysine + NH4(+) + (6R)-5,10-methylenetetrahydrofolate | intracellular | 2.1.2.10 | MetaCyc_GHMF_2499_MONOMER or MetaCyc_GHMF_2587_MONOMER or MetaCyc_GHMF_3414_MONOMER | -
MNXR23378_i | H(+) + NADH(2-) + a [glycine-cleavage complex H protein] N6-lipoyl-L-lysine ⇌ a [glycine-cleavage complex H protein] N6-dihydrolipoyl-L-lysine + NAD(+) | intracellular | 1.8.1.4 | - | -
MNXR21665_i | H(+) + NADH(2-) + 5-chloro-5-deoxy-D-ribono-γ-lactone ⇌ 5-chloro-5-deoxy-D-ribose + NAD(+) | intracellular | - | MetaCyc_GHMF_2719_MONOMER | -
MNXR21668_i | 5-chloro-5-deoxy-D-ribose + phosphate ⇌ 5-chloro-5-deoxyribose 1-phosphate + H2O | intracellular | 3.1.3.- | - | -
MNXR21667_i | 5'-chloro-5'-deoxyadenosine + phosphate ⇌ 5-chloro-5-deoxyribose 1-phosphate + adenine | intracellular | 2.4.2.1 | MetaCyc_GHMF_5337_MONOMER | -
MNXR20082_i | H2O + adenosine ⇌ adenine + aldehydo-D-ribose | intracellular | 3.2.2.7 | MetaCyc_GHMF_2220_MONOMER | -
MNXR6175_i | H2O + uridine ⇌ uracil + aldehydo-D-ribose | intracellular | 3.2.2.3 | MetaCyc_GHMF_2220_MONOMER | -
MNXR5507_i | H2O + cytidine ⇌ aldehydo-D-ribose + cytosine | intracellular | 3.2.2.- | - | -
MNXR24255_i | beta-D-ribose ⇌ aldehydo-D-ribose | intracellular | - | - | -
MNXR62118_i | H(+) + ADP + D-ribose 5-phosphate ⇌ aldehydo-D-ribose + ATP | intracellular | 2.7.1.15 | MetaCyc_GHMF_2200_MONOMER | -
MNXR22786_i | H(+) + ribose-1-arsenate + dihydrolipoate ⇌ lipoate + aldehydo-D-ribose + arsenite(1-) | intracellular | - | MetaCyc_GHMF_377_MONOMER | -
MNXR24172_i | H2O + guanosine ⇌ aldehydo-D-ribose + guanine | intracellular | 3.2.2.1 | - | -
MNXR24028_i | H2O + arsenite(1-) + an oxidized glutaredoxin ⇌ a reduced glutaredoxin + arsenate(2-) | intracellular | 1.20.4.1 | MetaCyc_GHMF_377_MONOMER | -
MNXR37677_i | purine ribonucleoside + arsenate(2-) ⇌ ribose-1-arsenate + purine nucleobase | intracellular | 2.4.2.1 | MetaCyc_GHMF_5337_MONOMER | -
RXN-14029 | a purine 2'-deoxyribonucleoside: + phosphate ⇌ purine nucleobase + 2-deoxy-alpha-D-ribose 1-phosphate(2-) | intracellular | - | MetaCyc_GHMF_5337_MONOMER | -
MNXR37237_i | purine ribonucleoside + phosphate ⇌ alpha-D-ribose 1-phosphate(2-) + purine nucleobase | intracellular | 2.4.2.1 | MetaCyc_GHMF_5337_MONOMER | -
MNXR24137_i | uracil + an AP(apurinic or apyrimidinic) site created by glycosylic bond cleavage ⇌ a DNA with uracil | intracellular | 3.2.2.27 | MetaCyc_GHMF_922_MONOMER or MetaCyc_GHMF_4760_MONOMER or MetaCyc_GHMF_4817_MONOMER or MetaCyc_GHMF_5047_MONOMER | -
MNXR21687_i | 5'-deoxy-5'-fluoroadenosine + phosphate ⇌ 5-fluoro-5-deoxy-D-ribose-1-phosphate + adenine | intracellular | 2.4.2.1 | MetaCyc_GHMF_5337_MONOMER | -
MNXR21688_i | 5-fluoro-5-deoxy-D-ribose-1-phosphate ⇌ 5-fluoro-5-deoxy-d-ribulose-1-phosphate | intracellular | 5.3.1.- | MetaCyc_GHMF_655_MONOMER | -
MNXR21689_i | fluoroacetaldehyde + glycerone phosphate ⇌ 5-fluoro-5-deoxy-d-ribulose-1-phosphate | intracellular | - | - | -
MNXR22092_i | H(+) + a reduced 2[4Fe-4s] ferredoxin + NAD(+) ⇌ NADH(2-) + an oxidized 2[4Fe-4s] ferredoxin | intracellular | 1.18.1.3 | MetaCyc_GHMF_7046_MONOMER or MetaCyc_GHMF_6968_MONOMER or MetaCyc_GHMF_75_MONOMER or MetaCyc_GHMF_648_MONOMER or MetaCyc_GHMF_830_MONOMER or MetaCyc_GHMF_1465_MONOMER or MetaCyc_GHMF_1551_MONOMER or MetaCyc_GHMF_3004_MONOMER or MetaCyc_GHMF_3669_MONOMER or MetaCyc_GHMF_6109_MONOMER | -
MNXR20352_i | H(+) + 2 a reduced [2Fe-2S] ferredoxin + NAD(+) ⇌ NADH(2-) + 2 an oxidized [2Fe-2S] ferredoxin | intracellular | 1.18.1.3 | MetaCyc_GHMF_7046_MONOMER or MetaCyc_GHMF_6968_MONOMER or MetaCyc_GHMF_75_MONOMER or MetaCyc_GHMF_648_MONOMER or MetaCyc_GHMF_830_MONOMER or MetaCyc_GHMF_1465_MONOMER or MetaCyc_GHMF_1551_MONOMER or MetaCyc_GHMF_3004_MONOMER or MetaCyc_GHMF_3669_MONOMER or MetaCyc_GHMF_6109_MONOMER | -
MNXR22348_i | NADH(2-) + H2O ⇌ (6S)-6beta-hydroxy-1,4,5,6-tetrahydronicotinamide adenine dinucleotide | intracellular | - | - | -
MNXR22349_i | NADH(2-) + H2O ⇌ (6R)-6beta-hydroxy-1,4,5,6-tetrahydronicotinamide adenine dinucleotide | intracellular | - | - | -
MNXR61624_i | CoA + 4-methyl-2-oxopentanoate + NAD(+) ⇌ NADH(2-) + CO(2) + isovaleryl-CoA | intracellular | 1.2.1.- | MetaCyc_GHMF_3344_MONOMER | -
MNXR63858_i | an oxidized electron-transfer flavoprotein + isovaleryl-CoA ⇌ a reduced electron-transfer flavoprotein + 3-methylcrotonyl-CoA | intracellular | 1.3.8.4 | MetaCyc_GHMF_1370_MONOMER or MetaCyc_GHMF_3175_MONOMER or MetaCyc_GHMF_4046_MONOMER or MetaCyc_GHMF_4839_MONOMER or MetaCyc_GHMF_6347_MONOMER | -
MNXR20180_i | crotonoyl-CoA(4-) + a reduced electron-transfer flavoprotein ⇌ an oxidized electron-transfer flavoprotein + butanoyl-CoA | intracellular | 1.3.8.1 | MetaCyc_GHMF_6790_MONOMER or MetaCyc_GHMF_6826_MONOMER or MetaCyc_GHMF_1068_MONOMER or MetaCyc_GHMF_1601_MONOMER or MetaCyc_GHMF_1623_MONOMER or MetaCyc_GHMF_1728_MONOMER or MetaCyc_GHMF_1807_MONOMER or MetaCyc_GHMF_2610_MONOMER or MetaCyc_GHMF_2769_MONOMER or MetaCyc_GHMF_2960_MONOMER or MetaCyc_GHMF_2984_MONOMER or MetaCyc_GHMF_3705_MONOMER or MetaCyc_GHMF_4139_MONOMER or MetaCyc_GHMF_4152_MONOMER or MetaCyc_GHMF_4586_MONOMER or MetaCyc_GHMF_5285_MONOMER or MetaCyc_GHMF_5305_MONOMER or MetaCyc_GHMF_5550_MONOMER or MetaCyc_GHMF_6209_MONOMER or MetaCyc_GHMF_6261_MONOMER | -
MNXR62994_i | an oxidized electron-transfer flavoprotein + a short-chain 2,3,4-saturated fatty acyl CoA ⇌ a reduced electron-transfer flavoprotein + a short-chain trans-2,3-dehydroacyl-CoA | intracellular | 1.3.8.1 | MetaCyc_GHMF_6790_MONOMER or MetaCyc_GHMF_6826_MONOMER or MetaCyc_GHMF_1068_MONOMER or MetaCyc_GHMF_1601_MONOMER or MetaCyc_GHMF_1623_MONOMER or MetaCyc_GHMF_1728_MONOMER or MetaCyc_GHMF_1807_MONOMER or MetaCyc_GHMF_2610_MONOMER or MetaCyc_GHMF_2769_MONOMER or MetaCyc_GHMF_2960_MONOMER or MetaCyc_GHMF_2984_MONOMER or MetaCyc_GHMF_3705_MONOMER or MetaCyc_GHMF_4139_MONOMER or MetaCyc_GHMF_4152_MONOMER or MetaCyc_GHMF_4586_MONOMER or MetaCyc_GHMF_5285_MONOMER or MetaCyc_GHMF_5305_MONOMER or MetaCyc_GHMF_5550_MONOMER or MetaCyc_GHMF_6209_MONOMER or MetaCyc_GHMF_6261_MONOMER | -
MNXR62009_i | an oxidized electron-transfer flavoprotein + a long-chain 2,3,4-saturated fatty acyl CoA ⇌ a long-chain trans-2,3-dehydroacyl-CoA + a reduced electron-transfer flavoprotein | intracellular | 1.3.8.8 | MetaCyc_GHMF_4038_MONOMER | -
MNXR24757_i | H2O + an oxidized electron-transfer flavoprotein + sarcosine ⇌ a reduced electron-transfer flavoprotein + glycine + formaldehyde | intracellular | 1.5.8.3 | - | -
MNXR36760_i | an oxidized electron-transfer flavoprotein + 2-methylbutanoyl-CoA ⇌ a reduced electron-transfer flavoprotein + 2-methylbut-2-enoyl-CoA | intracellular | 1.3.8.5 | - | -
MNXR63112_i | an oxidized electron-transfer flavoprotein + decanoyl-CoA ⇌ a reduced electron-transfer flavoprotein + trans-dec-2-enoyl-CoA | intracellular | 1.3.8.7 | MetaCyc_GHMF_531_MONOMER or MetaCyc_GHMF_536_MONOMER or MetaCyc_GHMF_694_MONOMER or MetaCyc_GHMF_747_MONOMER or MetaCyc_GHMF_749_MONOMER or MetaCyc_GHMF_920_MONOMER or MetaCyc_GHMF_950_MONOMER or MetaCyc_GHMF_1204_MONOMER or MetaCyc_GHMF_1205_MONOMER or MetaCyc_GHMF_1369_MONOMER or MetaCyc_GHMF_1404_MONOMER or MetaCyc_GHMF_2229_MONOMER or MetaCyc_GHMF_3384_MONOMER or MetaCyc_GHMF_3385_MONOMER or MetaCyc_GHMF_4038_MONOMER or MetaCyc_GHMF_4044_MONOMER or MetaCyc_GHMF_4047_MONOMER or MetaCyc_GHMF_5307_MONOMER or MetaCyc_GHMF_6322_MONOMER or MetaCyc_GHMF_6656_MONOMER | -
MNXR62459_i | an oxidized electron-transfer flavoprotein + a medium-chain 2,3,4-saturated fatty acyl CoA ⇌ a reduced electron-transfer flavoprotein + a medium-chain trans-2,3-dehydroacyl-CoA | intracellular | 1.3.8.7 | MetaCyc_GHMF_531_MONOMER or MetaCyc_GHMF_536_MONOMER or MetaCyc_GHMF_694_MONOMER or MetaCyc_GHMF_747_MONOMER or MetaCyc_GHMF_749_MONOMER or MetaCyc_GHMF_920_MONOMER or MetaCyc_GHMF_950_MONOMER or MetaCyc_GHMF_1204_MONOMER or MetaCyc_GHMF_1205_MONOMER or MetaCyc_GHMF_1369_MONOMER or MetaCyc_GHMF_1404_MONOMER or MetaCyc_GHMF_2229_MONOMER or MetaCyc_GHMF_3384_MONOMER or MetaCyc_GHMF_3385_MONOMER or MetaCyc_GHMF_4038_MONOMER or MetaCyc_GHMF_4044_MONOMER or MetaCyc_GHMF_4047_MONOMER or MetaCyc_GHMF_5307_MONOMER or MetaCyc_GHMF_6322_MONOMER or MetaCyc_GHMF_6656_MONOMER | -